A KEGG organism pathway
Organism: Acetobacter tropicalis (Prokaryotes > Bacteria > Alphaproteobacteria > Acetobacter)
The steps and any description are KEGG's general ones. This genome's genes are matched to them by orthology.

Reaction sequence 1:
(1) Acetyl-CoA + Oxaloacetate <=> Citrate. Citrate + CoA <=> Acetyl-CoA + H2O + Oxaloacetate (R00351, EC 2.3.3.1, 2.3.3.5). Catalysed by citrate synthase: gltA (CIW82_12180); 2-methylcitrate synthase: CIW82_03825.
(2) Citrate => Isocitrate. Citrate <=> cis-Aconitate + H2O (R01325, EC 4.2.1.3). Catalysed by aconitate hydratase: acnA (CIW82_05830); aconitate hydratase 2 / 2-methylisocitrate dehydratase: CIW82_15155. Then: Isocitrate <=> cis-Aconitate + H2O (R01900, EC 4.2.1.3). Catalysed by aconitate hydratase: acnA; aconitate hydratase 2 / 2-methylisocitrate dehydratase: CIW82_15155. Alternatively: Citrate <=> Isocitrate (R01324, EC 4.2.1.3). Catalysed by aconitate hydratase: acnA; aconitate hydratase 2 / 2-methylisocitrate dehydratase: CIW82_15155.
(3) Isocitrate => 2-Oxoglutarate. Isocitrate + NADP+ <=> Oxalosuccinate + NADPH + H+ (R01899, EC 1.1.1.42). Catalysed by isocitrate dehydrogenase: CIW82_17295. Then: Oxalosuccinate <=> 2-Oxoglutarate + CO2 (R00268, EC 1.1.1.42). Catalysed by isocitrate dehydrogenase: CIW82_17295. Alternatively: Isocitrate + NADP+ <=> 2-Oxoglutarate + CO2 + NADPH + H+ (R00267, EC 1.1.1.42). Catalysed by isocitrate dehydrogenase: CIW82_17295. Alternatively: Isocitrate + NAD+ <=> 2-Oxoglutarate + CO2 + NADH + H+ (R00709, EC 1.1.1.41). Catalysed by isocitrate dehydrogenase (NAD+): CIW82_11960.
(4) 2-Oxoglutarate + Enzyme N6-(lipoyl)lysine => [Dihydrolipoyllysine-residue succinyltransferase] S-succinyldihydrolipoyllysine. 2-Oxoglutarate + Thiamin diphosphate <=> 3-Carboxy-1-hydroxypropyl-ThPP + CO2 (R00621, EC 1.2.4.2). Catalysed by 2-oxoglutarate dehydrogenase E1 component: CIW82_10630. Then: 3-Carboxy-1-hydroxypropyl-ThPP + Enzyme N6-(lipoyl)lysine <=> [Dihydrolipoyllysine-residue succinyltransferase] S-succinyldihydrolipoyllysine + Thiamin diphosphate (R03316, EC 1.2.4.2). Catalysed by 2-oxoglutarate dehydrogenase E1 component: CIW82_10630. Alternatively: 2-Oxoglutarate + Enzyme N6-(lipoyl)lysine <=> [Dihydrolipoyllysine-residue succinyltransferase] S-succinyldihydrolipoyllysine + CO2 (R01700, EC 1.2.4.2). Catalysed by 2-oxoglutarate dehydrogenase E1 component: CIW82_10630.
(5) [Dihydrolipoyllysine-residue succinyltransferase] S-succinyldihydrolipoyllysine => Succinyl-CoA + Enzyme N6-(dihydrolipoyl)lysine. Succinyl-CoA + Enzyme N6-(dihydrolipoyl)lysine <=> CoA + [Dihydrolipoyllysine-residue succinyltransferase] S-succinyldihydrolipoyllysine (R02570, EC 2.3.1.61). Catalysed by 2-oxoglutarate dehydrogenase E2 component (dihydrolipoamide succinyltransferase): CIW82_10635.
(6) Enzyme N6-(dihydrolipoyl)lysine => Enzyme N6-(lipoyl)lysine. Enzyme N6-(dihydrolipoyl)lysine + NAD+ <=> Enzyme N6-(lipoyl)lysine + NADH + H+ (R07618, EC 1.8.1.4). Catalysed by dihydrolipoyl dehydrogenase: CIW82_10640, lpdA (CIW82_12970).
(7) Succinyl-CoA <=> Succinate. Succinyl-CoA + Acetate <=> Acetyl-CoA + Succinate (R10343, EC 2.8.3.18). Catalysed by succinyl-CoA:acetate CoA-transferase: CIW82_00210, CIW82_02805, CIW82_12200.
(8) Succinate <=> Fumarate. Quinone + Succinate <=> Hydroquinone + Fumarate (R02164, EC 1.3.5.1). Catalysed by succinate dehydrogenase flavoprotein subunit: CIW82_04390; succinate dehydrogenase iron-sulfur subunit: CIW82_04395; succinate dehydrogenase cytochrome b subunit: sdhC (CIW82_04380); succinate dehydrogenase membrane anchor subunit: sdhD (CIW82_04385).
(9) Fumarate <=> (S)-Malate. (S)-Malate <=> Fumarate + H2O (R01082, EC 4.2.1.2). Catalysed by fumarate hydratase, class I: CIW82_05920; fumarate hydratase, class II: fumC (CIW82_11920).
(10) (S)-Malate => Oxaloacetate. (S)-Malate + Quinone <=> Oxaloacetate + Hydroquinone (R00361, EC 1.1.5.4). Catalysed by malate dehydrogenase (quinone): CIW82_12650.

Reaction sequence 2:
(1) Glycerone phosphate <=> D-Glyceraldehyde 3-phosphate. D-Glyceraldehyde 3-phosphate <=> Glycerone phosphate (R01015, EC 5.3.1.1). Catalysed by triosephosphate isomerase (TIM): CIW82_13020.
(2) D-Glyceraldehyde 3-phosphate <=> 3-Phospho-D-glyceroyl phosphate. D-Glyceraldehyde 3-phosphate + Orthophosphate + NAD+ <=> 3-Phospho-D-glyceroyl phosphate + NADH + H+ (R01061, EC 1.2.1.12). Catalysed by glyceraldehyde 3-phosphate dehydrogenase (phosphorylating): gap (CIW82_04425).
(3) 3-Phospho-D-glyceroyl phosphate <=> 3-Phospho-D-glycerate. ATP + 3-Phospho-D-glycerate <=> ADP + 3-Phospho-D-glyceroyl phosphate (R01512, EC 2.7.2.3). Catalysed by phosphoglycerate kinase: pgk (CIW82_04420).
(4) 3-Phospho-D-glycerate <=> 2-Phospho-D-glycerate. 2-Phospho-D-glycerate <=> 3-Phospho-D-glycerate (R01518, EC 5.4.2.12). Catalysed by 2,3-bisphosphoglycerate-independent phosphoglycerate mutase: CIW82_11615.
(5) 2-Phospho-D-glycerate <=> Phosphoenolpyruvate. 2-Phospho-D-glycerate <=> Phosphoenolpyruvate + H2O (R00658, EC 4.2.1.11). Catalysed by enolase 1/2/3: CIW82_12345.
(6) Phosphoenolpyruvate => Pyruvate. ATP + Pyruvate <=> ADP + Phosphoenolpyruvate (R00200, EC 2.7.1.40). Catalysed by pyruvate kinase: pyk (CIW82_17365).

Reaction sequence 3:
(1) beta-D-Glucose 6-phosphate => D-Glucono-1,5-lactone 6-phosphate. beta-D-Glucose 6-phosphate + NADP+ <=> D-Glucono-1,5-lactone 6-phosphate + NADPH + H+ (R02736, EC 1.1.1.363, 1.1.1.49). Catalysed by glucose-6-phosphate 1-dehydrogenase: CIW82_04370, zwf (CIW82_09355). Alternatively: beta-D-Glucose 6-phosphate + NAD+ <=> D-Glucono-1,5-lactone 6-phosphate + NADH + H+ (R10907, EC 1.1.1.363). Catalysed by glucose-6-phosphate 1-dehydrogenase: CIW82_04370, zwf.
(2) D-Glucono-1,5-lactone 6-phosphate => 6-Phospho-D-gluconate. D-Glucono-1,5-lactone 6-phosphate + H2O <=> 6-Phospho-D-gluconate (R02035, EC 3.1.1.31). Catalysed by 6-phosphogluconolactonase: pgl (CIW82_17930); 6-phosphogluconolactonase: CIW82_12495.
(3) 6-Phospho-D-gluconate => D-Ribulose 5-phosphate. 6-Phospho-D-gluconate + NADP+ <=> D-Ribulose 5-phosphate + CO2 + NADPH + H+ (R01528, EC 1.1.1.44). Catalysed by 6-phosphogluconate dehydrogenase: gnd (CIW82_17915). Alternatively: 6-Phospho-D-gluconate + NAD+ <=> D-Ribulose 5-phosphate + CO2 + NADH + H+ (R10221, EC 1.1.1.343). Catalysed by 6-phosphogluconate dehydrogenase: gnd.

Reaction sequence 4 (genes listed for only part of it):
(1) Oxaloacetate + Propanoyl-CoA <=> 2-Methylcitrate. 2-Methylcitrate + CoA <=> Propanoyl-CoA + Oxaloacetate + H2O (R00931, EC 2.3.3.5). Catalysed by 2-methylcitrate synthase: CIW82_03825.
(2) 2-Methylcitrate => 2-Methyl-trans-aconitate. Reaction R11263. No gene is listed for this step.
(3) 2-Methyl-trans-aconitate => (Z)-But-2-ene-1,2,3-tricarboxylate. Reaction R11264. No gene is listed for this step.
* Alternative to steps 2-3: 2-Methylcitrate => (Z)-But-2-ene-1,2,3-tricarboxylate. 2-Methylcitrate <=> (Z)-But-2-ene-1,2,3-tricarboxylate + H2O (R04424, EC 4.2.1.79). Catalysed by 2-methylcitrate dehydratase: CIW82_03820.
(4) (Z)-But-2-ene-1,2,3-tricarboxylate <=> (2S,3R)-3-Hydroxybutane-1,2,3-tricarboxylate. (2S,3R)-3-Hydroxybutane-1,2,3-tricarboxylate <=> (Z)-But-2-ene-1,2,3-tricarboxylate + H2O (R04425, EC 4.2.1.99). Catalysed by aconitate hydratase 2 / 2-methylisocitrate dehydratase: CIW82_15155; aconitate hydratase A / 2-methylisocitrate dehydratase: acnA.
(5) (2S,3R)-3-Hydroxybutane-1,2,3-tricarboxylate <=> Succinate. (2S,3R)-3-Hydroxybutane-1,2,3-tricarboxylate <=> Pyruvate + Succinate (R00409, EC 4.1.3.30). Catalysed by methylisocitrate lyase: prpB (CIW82_03830).
(6) Succinate <=> Fumarate. Reaction R02164 (CIW82_04390, CIW82_04395, sdhC, sdhD), as in step 8 of reaction sequence 1.
(7) Fumarate <=> (S)-Malate. Reaction R01082 (CIW82_05920, fumC), as in step 9 of reaction sequence 1.
(8) (S)-Malate => Oxaloacetate. Reaction R00361 (CIW82_12650), as in step 10 of reaction sequence 1.

Reaction sequence 5:
(1) Glycine + Lipoylprotein <=> [Protein]-S8-aminomethyldihydrolipoyllysine + CO2 (R03425, EC 1.4.4.2). Catalysed by glycine cleavage system P protein (glycine dehydrogenase): gcvP (CIW82_06340).
(2) [Protein]-S8-aminomethyldihydrolipoyllysine + Tetrahydrofolate <=> Dihydrolipoylprotein + 5,10-Methylenetetrahydrofolate + Ammonia (R04125, EC 2.1.2.10). Catalysed by glycine cleavage system T protein (aminomethyltransferase): gcvT (CIW82_06330).
(3) Dihydrolipoylprotein => Lipoylprotein. Dihydrolipoylprotein + NAD+ <=> Lipoylprotein + NADH + H+ (R03815, EC 1.8.1.4). Catalysed by dihydrolipoyl dehydrogenase: CIW82_10640, lpdA.
(4) From the substrate of step 2: Glycine + Tetrahydrofolate => Ammonia + 5,10-Methylenetetrahydrofolate. Glycine + Tetrahydrofolate + NAD+ <=> 5,10-Methylenetetrahydrofolate + Ammonia + CO2 + NADH + H+ (R01221, EC 1.4.1.27). Catalysed by glycine cleavage system P protein (glycine dehydrogenase): gcvP; dihydrolipoyl dehydrogenase: CIW82_10640, lpdA; glycine cleavage system T protein (aminomethyltransferase): gcvT; glycine cleavage system H protein: gcvH (CIW82_06335).

Reaction sequence 6:
(1) 3-Phospho-D-glycerate => 3-Phosphonooxypyruvate. 3-Phospho-D-glycerate + NAD+ <=> 3-Phosphonooxypyruvate + NADH + H+ (R01513, EC 1.1.1.95). Catalysed by D-3-phosphoglycerate dehydrogenase / 2-oxoglutarate reductase: CIW82_12850.
(2) 3-Phosphonooxypyruvate => O-Phospho-L-serine. O-Phospho-L-serine + 2-Oxoglutarate <=> 3-Phosphonooxypyruvate + L-Glutamate (R04173, EC 2.6.1.52). Catalysed by phosphoserine aminotransferase: CIW82_04335.
(3) O-Phospho-L-serine => L-Serine. O-Phospho-L-serine + H2O <=> L-Serine + Orthophosphate (R00582, EC 3.1.3.3). Catalysed by phosphoserine phosphatase: serB (CIW82_09135); phosphoserine / homoserine phosphotransferase: CIW82_15650.

Reaction sequence 7:
(1) Pyruvate + Thiamin diphosphate => 2-(alpha-Hydroxyethyl)thiamine diphosphate. Pyruvate + Thiamin diphosphate <=> 2-(alpha-Hydroxyethyl)thiamine diphosphate + CO2 (R00014, EC 1.2.4.1). Catalysed by pyruvate dehydrogenase E1 component subunit alpha: pdhA (CIW82_12985); pyruvate dehydrogenase E1 component subunit beta: CIW82_12980.
(2) 2-(alpha-Hydroxyethyl)thiamine diphosphate + Enzyme N6-(lipoyl)lysine <=> [Dihydrolipoyllysine-residue acetyltransferase] S-acetyldihydrolipoyllysine + Thiamin diphosphate (R03270, EC 1.2.4.1). Catalysed by pyruvate dehydrogenase E1 component subunit alpha: pdhA; pyruvate dehydrogenase E1 component subunit beta: CIW82_12980.
(3) [Dihydrolipoyllysine-residue acetyltransferase] S-acetyldihydrolipoyllysine => Acetyl-CoA + Enzyme N6-(dihydrolipoyl)lysine. Acetyl-CoA + Enzyme N6-(dihydrolipoyl)lysine <=> CoA + [Dihydrolipoyllysine-residue acetyltransferase] S-acetyldihydrolipoyllysine (R02569, EC 2.3.1.12). Catalysed by pyruvate dehydrogenase E2 component (dihydrolipoyllysine-residue acetyltransferase): CIW82_12975, CIW82_17465.
* Alternative to steps 1-3: Pyruvate => Acetyl-CoA. Pyruvate + CoA + NAD+ <=> Acetyl-CoA + CO2 + NADH + H+ (R00209, EC 1.2.1.104). Catalysed by pyruvate dehydrogenase E1 component subunit alpha: pdhA; pyruvate dehydrogenase E1 component subunit beta: CIW82_12980; dihydrolipoyl dehydrogenase: CIW82_10640, lpdA; pyruvate dehydrogenase E2 component (dihydrolipoyllysine-residue acetyltransferase): CIW82_12975, CIW82_17465. Alternatively: 2 Reduced ferredoxin + Acetyl-CoA + CO2 + 2 H+ <=> 2 Oxidized ferredoxin + Pyruvate + CoA (R01196, EC 1.2.7.1). Catalysed by pyruvate-ferredoxin/flavodoxin oxidoreductase: nifJ (CIW82_01020). Alternatively: Pyruvate + CoA + Oxidized flavodoxin <=> Acetyl-CoA + CO2 + Reduced flavodoxin (R10866, EC 1.2.8.1). Catalysed by pyruvate-ferredoxin/flavodoxin oxidoreductase: nifJ.
(4) Enzyme N6-(dihydrolipoyl)lysine => Enzyme N6-(lipoyl)lysine. Reaction R07618 (CIW82_10640, lpdA), as in step 6 of reaction sequence 1.

Reaction sequence 8:
(1) Acetyl-CoA <=> Acetyl phosphate. Acetyl-CoA + Orthophosphate <=> CoA + Acetyl phosphate (R00230, EC 2.3.1.8). Catalysed by phosphate acetyltransferase: CIW82_01010.
(2) Acetyl phosphate <=> Acetate. ATP + Acetate <=> ADP + Acetyl phosphate (R00315, EC 2.7.2.1). Catalysed by acetate kinase: CIW82_01600.

Reaction sequence 9:
(1) (S)-Malate <=> Pyruvate + CO2. (S)-Malate + NADP+ <=> Pyruvate + CO2 + NADPH + H+ (R00216, EC 1.1.1.40). Catalysed by malate dehydrogenase (oxaloacetate-decarboxylating)(NADP+): CIW82_04890.
(2) Pyruvate => Phosphoenolpyruvate. ATP + Pyruvate + Orthophosphate <=> AMP + Phosphoenolpyruvate + Diphosphate (R00206, EC 2.7.9.1). Catalysed by pyruvate, orthophosphate dikinase: CIW82_09235.

Reaction sequence 10 (genes listed for only part of it):
(1) CO2 + D-Ribulose 1,5-bisphosphate => 3-Phospho-D-glycerate. Reaction R00024. No gene is listed for this step.
(2) 3-Phospho-D-glycerate <=> 3-Phospho-D-glyceroyl phosphate. Reaction R01512 (pgk), as in step 3 of reaction sequence 2.
(3) 3-Phospho-D-glyceroyl phosphate <=> D-Glyceraldehyde 3-phosphate. Reaction R01061 (gap), as in step 2 of reaction sequence 2.
(4) D-Glyceraldehyde 3-phosphate <=> Glycerone phosphate. Reaction R01015 (CIW82_13020), as in step 1 of reaction sequence 2.
(5) D-Glyceraldehyde 3-phosphate + Glycerone phosphate <=> D-Fructose 1,6-bisphosphate. D-Fructose 1,6-bisphosphate <=> Glycerone phosphate + D-Glyceraldehyde 3-phosphate (R01068, EC 4.1.2.13). Catalysed by fructose-bisphosphate aldolase, class I: CIW82_01260.
(6) D-Fructose 1,6-bisphosphate => D-Fructose 6-phosphate. D-Fructose 1,6-bisphosphate + H2O <=> D-Fructose 6-phosphate + Orthophosphate (R00762, EC 3.1.3.11). Catalysed by fructose-1,6-bisphosphatase II / sedoheptulose-1,7-bisphosphatase: glpX (CIW82_07050).
(7) D-Fructose 6-phosphate + D-Glyceraldehyde 3-phosphate <=> D-Erythrose 4-phosphate + D-Xylulose 5-phosphate (R01067, EC 2.2.1.1). Catalysed by transketolase: CIW82_04430, tkt (CIW82_17905).
(8) D-Erythrose 4-phosphate + Glycerone phosphate => Sedoheptulose 1,7-bisphosphate. Sedoheptulose 1,7-bisphosphate <=> Glycerone phosphate + D-Erythrose 4-phosphate (R01829, EC 4.1.2.13). Catalysed by fructose-bisphosphate aldolase, class I: CIW82_01260.
(9) From the product of step 7: D-Erythrose 4-phosphate + D-Fructose 6-phosphate <=> Sedoheptulose 7-phosphate + D-Glyceraldehyde 3-phosphate. Sedoheptulose 7-phosphate + D-Glyceraldehyde 3-phosphate <=> D-Erythrose 4-phosphate + D-Fructose 6-phosphate (R08575, EC 2.2.1.2). Catalysed by transaldolase / glucose-6-phosphate isomerase: tal (CIW82_17910).
(10) From the product of step 8: Sedoheptulose 1,7-bisphosphate => Sedoheptulose 7-phosphate. Sedoheptulose 1,7-bisphosphate + H2O <=> Sedoheptulose 7-phosphate + Orthophosphate (R01845, EC 3.1.3.11, 3.1.3.37). Catalysed by fructose-1,6-bisphosphatase II / sedoheptulose-1,7-bisphosphatase: glpX.
(11) Sedoheptulose 7-phosphate + D-Glyceraldehyde 3-phosphate <=> D-Ribose 5-phosphate + D-Xylulose 5-phosphate (R01641, EC 2.2.1.1). Catalysed by transketolase: CIW82_04430, tkt.
(12) D-Ribose 5-phosphate <=> D-Ribulose 5-phosphate. Reaction R01056. No gene is listed for this step.
(13) From the product of step 11: D-Xylulose 5-phosphate <=> D-Ribulose 5-phosphate. D-Ribulose 5-phosphate <=> D-Xylulose 5-phosphate (R01529, EC 5.1.3.1). Catalysed by ribulose-phosphate 3-epimerase: CIW82_11015.
(14) D-Ribulose 5-phosphate => D-Ribulose 1,5-bisphosphate. Reaction R01523. No gene is listed for this step.

Reaction sequence 11 (genes listed for only part of it):
(1) Phosphoenolpyruvate => Oxaloacetate. Orthophosphate + Oxaloacetate <=> H2O + Phosphoenolpyruvate + CO2 (R00345, EC 4.1.1.31). Catalysed by phosphoenolpyruvate carboxylase: CIW82_16120.
(2) Oxaloacetate <=> L-Aspartate. Reaction R00355. No gene is listed for this step.
(3) L-Aspartate <=> Oxaloacetate. Reaction R00355. No gene is listed for this step.
(4) Oxaloacetate => Phosphoenolpyruvate. ATP + Oxaloacetate <=> ADP + Phosphoenolpyruvate + CO2 (R00341, EC 4.1.1.49). Catalysed by phosphoenolpyruvate carboxykinase (ATP): pckA (CIW82_14455).

Further reactions:
* Acetyl-CoA => Malonyl-CoA. ATP + Acetyl-CoA + HCO3- <=> ADP + Orthophosphate + Malonyl-CoA (R00742, EC 6.4.1.2). Catalysed by acetyl-CoA carboxylase, biotin carboxylase subunit: accC (CIW82_05780), accC (CIW82_15055); acetyl-CoA carboxylase carboxyl transferase subunit alpha: CIW82_10760; acetyl-CoA carboxylase carboxyl transferase subunit beta: CIW82_03625; acetyl-CoA carboxylase biotin carboxyl carrier protein: accB (CIW82_05785), accB (CIW82_15050).
* Crotonoyl-CoA <=> (S)-3-Hydroxybutanoyl-CoA. (S)-3-Hydroxybutanoyl-CoA <=> Crotonoyl-CoA + H2O (R03026, EC 4.2.1.150). Catalysed by short-chain-enoyl-CoA hydratase: CIW82_15095.
* (S)-3-Hydroxybutanoyl-CoA <=> Acetoacetyl-CoA. (S)-3-Hydroxybutanoyl-CoA + NAD+ <=> Acetoacetyl-CoA + NADH + H+ (R01975, EC 1.1.1.35). Catalysed by 3-hydroxyacyl-CoA dehydrogenase: CIW82_00235, CIW82_05225.
* Acetoacetyl-CoA <=> Acetyl-CoA. 2 Acetyl-CoA <=> CoA + Acetoacetyl-CoA (R00238, EC 2.3.1.9). Catalysed by acetyl-CoA C-acetyltransferase: CIW82_00215.
* alpha-D-Glucose 6-phosphate <=> D-Fructose 6-phosphate (R13199, EC 5.3.1.9). Catalysed by transaldolase / glucose-6-phosphate isomerase: tal.
* Hydrogen peroxide => Oxygen. 2 Hydrogen peroxide <=> Oxygen + 2 H2O (R00009, EC 1.11.1.6). Catalysed by catalase: CIW82_07525.
* Glycine => L-Serine. 5,10-Methylenetetrahydrofolate + Glycine + H2O <=> Tetrahydrofolate + L-Serine (R00945, EC 2.1.2.1). Catalysed by glycine hydroxymethyltransferase: glyA (CIW82_09055).
* D-Glycerate => 2-Phospho-D-glycerate. D-Glycerate + ATP <=> 2-Phospho-D-glycerate + ADP (R08572, EC 2.7.1.165). Catalysed by glycerate 2-kinase: CIW82_04735.
* Acetate => Acetyl-CoA. ATP + Acetate + CoA <=> AMP + Diphosphate + Acetyl-CoA (R00235, EC 6.2.1.1). Catalysed by acetyl-CoA synthetase: acs (CIW82_04565), acs (CIW82_16750).
* 10-Formyltetrahydrofolate => 5,10-Methenyltetrahydrofolate. 5,10-Methenyltetrahydrofolate + H2O <=> 10-Formyltetrahydrofolate + H+ (R01655, EC 3.5.4.9). Catalysed by methylenetetrahydrofolate dehydrogenase (NADP+) / methenyltetrahydrofolate cyclohydrolase: CIW82_01420.
* 5,10-Methenyltetrahydrofolate => 5,10-Methylenetetrahydrofolate. 5,10-Methylenetetrahydrofolate + NADP+ <=> 5,10-Methenyltetrahydrofolate + NADPH (R01220, EC 1.5.1.5). Catalysed by methylenetetrahydrofolate dehydrogenase (NADP+) / methenyltetrahydrofolate cyclohydrolase: CIW82_01420.
* L-Serine => O-Acetyl-L-serine. L-Serine + Acetyl-CoA <=> O-Acetyl-L-serine + CoA (R00586, EC 2.3.1.30). Catalysed by serine O-acetyltransferase: cysE (CIW82_09985).
* D-Ribose 5-phosphate <=> 5-Phospho-alpha-D-ribose 1-diphosphate. ATP + D-Ribose 5-phosphate <=> AMP + 5-Phospho-alpha-D-ribose 1-diphosphate (R01049, EC 2.7.6.1). Catalysed by ribose-phosphate pyrophosphokinase: CIW82_02025.
* 2-Oxoglutarate => Succinyl-CoA. 2-Oxoglutarate + CoA + NAD+ <=> Succinyl-CoA + CO2 + NADH + H+ (R08549, EC 1.2.1.105). Catalysed by 2-oxoglutarate dehydrogenase E1 component: CIW82_10630; dihydrolipoyl dehydrogenase: CIW82_10640, lpdA; 2-oxoglutarate dehydrogenase E2 component (dihydrolipoamide succinyltransferase): CIW82_10635.
* alpha-D-Glucose 6-phosphate <=> beta-D-Fructose 6-phosphate (R02740, EC 5.3.1.9). Catalysed by transaldolase / glucose-6-phosphate isomerase: tal.
* L-Serine => Ammonia + Pyruvate. L-Serine <=> Pyruvate + Ammonia (R00220, EC 4.3.1.19). Catalysed by threonine dehydratase: CIW82_11625.
* Formate => CO2. Formate + NAD+ <=> H+ + CO2 + NADH (R00519, EC 1.17.1.9). Catalysed by formate dehydrogenase iron-sulfur subunit: fdxH (CIW82_14440); formate dehydrogenase subunit gamma: CIW82_14435.
* Formaldehyde => Formate. S-Formylglutathione + H2O <=> Formate + Glutathione (R00527, EC 3.1.2.12). Catalysed by S-formylglutathione hydrolase: fghA (CIW82_11785).
* Formaldehyde => Formate. S-(Hydroxymethyl)glutathione + NAD+ <=> S-Formylglutathione + NADH + H+ (R06983, EC 1.1.1.284). Catalysed by S-(hydroxymethyl)glutathione dehydrogenase / alcohol dehydrogenase: CIW82_04970, CIW82_05570.
* D-Glucono-1,5-lactone => D-Gluconic acid. D-Glucono-1,5-lactone + H2O <=> D-Gluconic acid (R01519, EC 3.1.1.17). Catalysed by gluconolactonase: CIW82_17360.

This pathway is Carbon metabolism - Acetobacter tropicalis.
KEGG pathway ato01200
Class: Pathway map

Carbon metabolism is the most basic aspect of life. This map presents an overall view of central carbon metabolism, where the number of carbons is shown for each compound denoted by a circle, excluding a cofactor (CoA, CoM, THF, or THMPT) that is replaced by an asterisk. The map contains carbon utilization pathways of glycolysis (map00010), pentose phosphate pathway (map00030), and citrate cycle (map00020), and six known carbon fixation pathways (map00710 and map00720) as well as some pathways of methane metabolism (map00680). The six carbon fixation pathways are: (1) reductive pentose phosphate cycle (Calvin cycle) in plants and cyanobacteria that perform oxygenic photosynthesis, (2) reductive citrate cycle in photosynthetic green sulfur bacteria and some chemolithoautotrophs, (3) 3-hydroxypropionate bi-cycle in photosynthetic green nonsulfur bacteria, two variants of 4-hydroxybutyrate pathways in Crenarchaeota called (4) hydroxypropionate-hydroxybutyrate cycle and (5) dicarboxylate-hydroxybutyrate cycle, and (6) reductive acetyl-CoA pathway in methanogenic bacteria.

Modules complete in this genome:
* Serine biosynthesis, glycerate-3P => serine (M00020)
* Cysteine biosynthesis, serine => cysteine (M00021)
* Citrate cycle, first carbon oxidation, oxaloacetate => 2-oxoglutarate (M00010)
* Citrate cycle, second carbon oxidation, 2-oxoglutarate => oxaloacetate (M00011)
* Glycolysis, core module involving three-carbon compounds (M00002)
* PRPP biosynthesis, ribose-5P => PRPP (M00005)
* Pentose phosphate pathway, oxidative phase, glucose-6P => ribulose-5P (M00006)
* Citrate cycle (TCA cycle, Krebs cycle) (M00009)
* Glycine cleavage system (M00621)
* Phosphate acetyltransferase-acetate kinase pathway, acetyl-CoA => acetate (M00579)
* Pyruvate oxidation, pyruvate => acetyl-CoA (M00307)
* CAM (Crassulacean acid metabolism), light (M00169)
* Methylcitrate cycle (M00982)
